Pathway: Carbon metabolism - Sphingobacterium spiritivorum
KEGG pathway sspi01200
Organism: Sphingobacterium spiritivorum (Prokaryotes > Bacteria > Bacteroidota > Sphingobacterium)
The steps and any description are KEGG's general ones. This genome's genes are matched to them by orthology.
Class: Pathway map

## Citrate cycle (TCA cycle, Krebs cycle) (module M00009, complete in this genome)
1) Acetyl-CoA + Oxaloacetate <=> Citrate. Citrate + CoA <=> Acetyl-CoA + H2O + Oxaloacetate (R00351, EC 2.3.3.1, 2.3.3.5). Catalysed by citrate synthase: I6J01_05160; 2-methylcitrate synthase: prpC (I6J01_17515).
2) Citrate => Isocitrate. Citrate <=> cis-Aconitate + H2O (R01325, EC 4.2.1.3). Catalysed by aconitate hydratase: acnA (I6J01_17015), I6J01_20160; aconitate hydratase 2 / 2-methylisocitrate dehydratase: I6J01_19145. Then: Isocitrate <=> cis-Aconitate + H2O (R01900, EC 4.2.1.3). Catalysed by aconitate hydratase: acnA, I6J01_20160; aconitate hydratase 2 / 2-methylisocitrate dehydratase: I6J01_19145. Alternatively: Citrate <=> Isocitrate (R01324, EC 4.2.1.3). Catalysed by aconitate hydratase: acnA, I6J01_20160; aconitate hydratase 2 / 2-methylisocitrate dehydratase: I6J01_19145.
3) Isocitrate => 2-Oxoglutarate. Isocitrate + NADP+ <=> Oxalosuccinate + NADPH + H+ (R01899, EC 1.1.1.42). Catalysed by isocitrate dehydrogenase: I6J01_18250, icd (I6J01_19110). Then: Oxalosuccinate <=> 2-Oxoglutarate + CO2 (R00268, EC 1.1.1.42). Catalysed by isocitrate dehydrogenase: I6J01_18250, icd. Alternatively: Isocitrate + NADP+ <=> 2-Oxoglutarate + CO2 + NADPH + H+ (R00267, EC 1.1.1.42). Catalysed by isocitrate dehydrogenase: I6J01_18250, icd.
4) 2-Oxoglutarate + Enzyme N6-(lipoyl)lysine => [Dihydrolipoyllysine-residue succinyltransferase] S-succinyldihydrolipoyllysine. 2-Oxoglutarate + Thiamin diphosphate <=> 3-Carboxy-1-hydroxypropyl-ThPP + CO2 (R00621, EC 1.2.4.2). Catalysed by 2-oxoglutarate dehydrogenase E1 component: I6J01_13220. Then: 3-Carboxy-1-hydroxypropyl-ThPP + Enzyme N6-(lipoyl)lysine <=> [Dihydrolipoyllysine-residue succinyltransferase] S-succinyldihydrolipoyllysine + Thiamin diphosphate (R03316, EC 1.2.4.2). Catalysed by 2-oxoglutarate dehydrogenase E1 component: I6J01_13220. Alternatively: 2-Oxoglutarate + Enzyme N6-(lipoyl)lysine <=> [Dihydrolipoyllysine-residue succinyltransferase] S-succinyldihydrolipoyllysine + CO2 (R01700, EC 1.2.4.2). Catalysed by 2-oxoglutarate dehydrogenase E1 component: I6J01_13220.
5) [Dihydrolipoyllysine-residue succinyltransferase] S-succinyldihydrolipoyllysine => Succinyl-CoA + Enzyme N6-(dihydrolipoyl)lysine. Succinyl-CoA + Enzyme N6-(dihydrolipoyl)lysine <=> CoA + [Dihydrolipoyllysine-residue succinyltransferase] S-succinyldihydrolipoyllysine (R02570, EC 2.3.1.61). Catalysed by 2-oxoglutarate dehydrogenase E2 component (dihydrolipoamide succinyltransferase): I6J01_12050, odhB (I6J01_13215).
6) Enzyme N6-(dihydrolipoyl)lysine => Enzyme N6-(lipoyl)lysine. Enzyme N6-(dihydrolipoyl)lysine + NAD+ <=> Enzyme N6-(lipoyl)lysine + NADH + H+ (R07618, EC 1.8.1.4). Catalysed by dihydrolipoyl dehydrogenase: lpdA (I6J01_11795), lpdA (I6J01_11810).
7) Succinyl-CoA <=> Succinate. ATP + Succinate + CoA <=> ADP + Orthophosphate + Succinyl-CoA (R00405, EC 6.2.1.5). Catalysed by succinyl-CoA synthetase alpha subunit: sucD (I6J01_04880); succinyl-CoA synthetase beta subunit: sucC (I6J01_11765). Alternatively: Succinyl-CoA + Acetate <=> Acetyl-CoA + Succinate (R10343, EC 2.8.3.18). Catalysed by succinyl-CoA:acetate CoA-transferase: I6J01_04855.
8) Succinate <=> Fumarate. Quinone + Succinate <=> Hydroquinone + Fumarate (R02164, EC 1.3.5.1). Catalysed by succinate dehydrogenase flavoprotein subunit: I6J01_10705, I6J01_15270; succinate dehydrogenase iron-sulfur subunit: I6J01_10700, I6J01_15275; succinate dehydrogenase cytochrome b subunit: I6J01_10710, I6J01_15265.
9) Fumarate <=> (S)-Malate. (S)-Malate <=> Fumarate + H2O (R01082, EC 4.2.1.2). Catalysed by fumarate hydratase, class II: fumC (I6J01_06355).
10) (S)-Malate => Oxaloacetate. (S)-Malate + NAD+ <=> Oxaloacetate + NADH + H+ (R00342, EC 1.1.1.37). Catalysed by malate dehydrogenase: I6J01_01985. Alternatively: (S)-Malate + Quinone <=> Oxaloacetate + Hydroquinone (R00361, EC 1.1.5.4). Catalysed by malate dehydrogenase (quinone): I6J01_18275.

## Glycolysis, core module involving three-carbon compounds (module M00002, complete in this genome)
1) Glycerone phosphate <=> D-Glyceraldehyde 3-phosphate. D-Glyceraldehyde 3-phosphate <=> Glycerone phosphate (R01015, EC 5.3.1.1). Catalysed by triosephosphate isomerase (TIM): I6J01_18080.
2) D-Glyceraldehyde 3-phosphate <=> 3-Phospho-D-glyceroyl phosphate. D-Glyceraldehyde 3-phosphate + Orthophosphate + NAD+ <=> 3-Phospho-D-glyceroyl phosphate + NADH + H+ (R01061, EC 1.2.1.12). Catalysed by glyceraldehyde 3-phosphate dehydrogenase (phosphorylating): I6J01_09580, gap (I6J01_14450), gap (I6J01_15130).
3) 3-Phospho-D-glyceroyl phosphate <=> 3-Phospho-D-glycerate. ATP + 3-Phospho-D-glycerate <=> ADP + 3-Phospho-D-glyceroyl phosphate (R01512, EC 2.7.2.3). Catalysed by phosphoglycerate kinase: I6J01_12970.
4) 3-Phospho-D-glycerate <=> 2-Phospho-D-glycerate. 2-Phospho-D-glycerate <=> 3-Phospho-D-glycerate (R01518, EC 5.4.2.12). Catalysed by 2,3-bisphosphoglycerate-independent phosphoglycerate mutase: I6J01_14990.
5) 2-Phospho-D-glycerate <=> Phosphoenolpyruvate. 2-Phospho-D-glycerate <=> Phosphoenolpyruvate + H2O (R00658, EC 4.2.1.11). Catalysed by enolase 1/2/3: eno (I6J01_01575).
6) Phosphoenolpyruvate => Pyruvate. ATP + Pyruvate <=> ADP + Phosphoenolpyruvate (R00200, EC 2.7.1.40). Catalysed by pyruvate kinase: pyk (I6J01_10360).

## Methylcitrate cycle (module M00982, complete in this genome)
1) Oxaloacetate + Propanoyl-CoA <=> 2-Methylcitrate. 2-Methylcitrate + CoA <=> Propanoyl-CoA + Oxaloacetate + H2O (R00931, EC 2.3.3.5). Catalysed by 2-methylcitrate synthase: prpC.
2) 2-Methylcitrate => 2-Methyl-trans-aconitate. Reaction R11263. No gene is listed for this step.
3) 2-Methyl-trans-aconitate => (Z)-But-2-ene-1,2,3-tricarboxylate. Reaction R11264. No gene is listed for this step.
Alternative to steps 2-3: 2-Methylcitrate => (Z)-But-2-ene-1,2,3-tricarboxylate. 2-Methylcitrate <=> (Z)-But-2-ene-1,2,3-tricarboxylate + H2O (R04424, EC 4.2.1.79). Catalysed by 2-methylcitrate dehydratase: I6J01_17520.
4) (Z)-But-2-ene-1,2,3-tricarboxylate <=> (2S,3R)-3-Hydroxybutane-1,2,3-tricarboxylate. (2S,3R)-3-Hydroxybutane-1,2,3-tricarboxylate <=> (Z)-But-2-ene-1,2,3-tricarboxylate + H2O (R04425, EC 4.2.1.99). Catalysed by aconitate hydratase 2 / 2-methylisocitrate dehydratase: I6J01_19145; aconitate hydratase A / 2-methylisocitrate dehydratase: acnA, I6J01_20160.
5) (2S,3R)-3-Hydroxybutane-1,2,3-tricarboxylate <=> Succinate. (2S,3R)-3-Hydroxybutane-1,2,3-tricarboxylate <=> Pyruvate + Succinate (R00409, EC 4.1.3.30). Catalysed by methylisocitrate lyase: prpB (I6J01_17510).
6) Succinate <=> Fumarate. Reaction R02164 (I6J01_10705, I6J01_15270, I6J01_10700, I6J01_15275, I6J01_10710, I6J01_15265), as in step 8 of module M00009.
7) Fumarate <=> (S)-Malate. Reaction R01082 (fumC), as in step 9 of module M00009.
8) (S)-Malate => Oxaloacetate. Reaction R00342 (I6J01_01985), as in step 10 of module M00009. Alternatively: Reaction R00361 (I6J01_18275), as in step 10 of module M00009.

## Pentose phosphate pathway, non-oxidative phase, fructose-6P => ribose-5P (module M00007, complete in this genome)
1) D-Fructose 6-phosphate + D-Glyceraldehyde 3-phosphate <=> D-Erythrose 4-phosphate + D-Xylulose 5-phosphate (R01067, EC 2.2.1.1). Catalysed by transketolase: I6J01_03280, I6J01_03285.
2) D-Erythrose 4-phosphate + D-Fructose 6-phosphate <=> Sedoheptulose 7-phosphate + D-Glyceraldehyde 3-phosphate. Sedoheptulose 7-phosphate + D-Glyceraldehyde 3-phosphate <=> D-Erythrose 4-phosphate + D-Fructose 6-phosphate (R08575, EC 2.2.1.2). Catalysed by transaldolase: fsa (I6J01_02000).
3) Sedoheptulose 7-phosphate + D-Glyceraldehyde 3-phosphate <=> D-Ribose 5-phosphate + D-Xylulose 5-phosphate (R01641, EC 2.2.1.1). Catalysed by transketolase: I6J01_03280, I6J01_03285.
4) D-Xylulose 5-phosphate <=> D-Ribulose 5-phosphate. D-Ribulose 5-phosphate <=> D-Xylulose 5-phosphate (R01529, EC 5.1.3.1). Catalysed by ribulose-phosphate 3-epimerase: I6J01_20165.
5) D-Ribulose 5-phosphate <=> D-Ribose 5-phosphate. D-Ribose 5-phosphate <=> D-Ribulose 5-phosphate (R01056, EC 5.3.1.6). Catalysed by ribose 5-phosphate isomerase B: rpiB (I6J01_04515).

## Glycine cleavage system (module M00621, complete in this genome)
1) Glycine + Lipoylprotein <=> [Protein]-S8-aminomethyldihydrolipoyllysine + CO2 (R03425, EC 1.4.4.2). Catalysed by glycine cleavage system P protein (glycine dehydrogenase): gcvP (I6J01_08380).
2) [Protein]-S8-aminomethyldihydrolipoyllysine + Tetrahydrofolate <=> Dihydrolipoylprotein + 5,10-Methylenetetrahydrofolate + Ammonia (R04125, EC 2.1.2.10). Catalysed by glycine cleavage system T protein (aminomethyltransferase): gcvT (I6J01_08300).
3) Dihydrolipoylprotein => Lipoylprotein. Dihydrolipoylprotein + NAD+ <=> Lipoylprotein + NADH + H+ (R03815, EC 1.8.1.4). Catalysed by dihydrolipoyl dehydrogenase: lpdA.
4) From the substrate of step 2: Glycine + Tetrahydrofolate => Ammonia + 5,10-Methylenetetrahydrofolate. Glycine + Tetrahydrofolate + NAD+ <=> 5,10-Methylenetetrahydrofolate + Ammonia + CO2 + NADH + H+ (R01221, EC 1.4.1.27). Catalysed by glycine cleavage system P protein (glycine dehydrogenase): gcvP; dihydrolipoyl dehydrogenase: lpdA; glycine cleavage system T protein (aminomethyltransferase): gcvT; glycine cleavage system H protein: gcvH (I6J01_08035).

## Cysteine biosynthesis, serine => cysteine (module M00021, complete in this genome)
1) L-Serine => O-Acetyl-L-serine. L-Serine + Acetyl-CoA <=> O-Acetyl-L-serine + CoA (R00586, EC 2.3.1.30). Catalysed by serine O-acetyltransferase: I6J01_04800.
2) O-Acetyl-L-serine + Hydrogen sulfide => L-Cysteine. O-Acetyl-L-serine + Hydrogen sulfide <=> L-Cysteine + Acetate (R00897, EC 2.5.1.47). Catalysed by cysteine synthase: I6J01_11285.

## Reductive pentose phosphate cycle (Calvin cycle) (module M00165, partly present)
1) CO2 + D-Ribulose 1,5-bisphosphate => 3-Phospho-D-glycerate. Reaction R00024. No gene is listed for this step.
2) 3-Phospho-D-glycerate <=> 3-Phospho-D-glyceroyl phosphate. Reaction R01512 (I6J01_12970), as in step 3 of module M00002.
3) 3-Phospho-D-glyceroyl phosphate <=> D-Glyceraldehyde 3-phosphate. Reaction R01061 (I6J01_09580, gap), as in step 2 of module M00002.
4) D-Glyceraldehyde 3-phosphate <=> Glycerone phosphate. Reaction R01015 (I6J01_18080), as in step 1 of module M00002.
5) D-Glyceraldehyde 3-phosphate + Glycerone phosphate <=> D-Fructose 1,6-bisphosphate. D-Fructose 1,6-bisphosphate <=> Glycerone phosphate + D-Glyceraldehyde 3-phosphate (R01068, EC 4.1.2.13). Catalysed by fructose-bisphosphate aldolase, class II: fbaA (I6J01_18350); fructose-bisphosphate aldolase, class I: I6J01_18910.
6) D-Fructose 1,6-bisphosphate => D-Fructose 6-phosphate. D-Fructose 1,6-bisphosphate + H2O <=> D-Fructose 6-phosphate + Orthophosphate (R00762, EC 3.1.3.11). Catalysed by fructose-1,6-bisphosphatase I: fbp (I6J01_11615).
7) D-Fructose 6-phosphate + D-Glyceraldehyde 3-phosphate <=> D-Erythrose 4-phosphate + D-Xylulose 5-phosphate. Reaction R01067 (I6J01_03280, I6J01_03285), as in step 1 of module M00007.
8) D-Erythrose 4-phosphate + Glycerone phosphate => Sedoheptulose 1,7-bisphosphate. Sedoheptulose 1,7-bisphosphate <=> Glycerone phosphate + D-Erythrose 4-phosphate (R01829, EC 4.1.2.13). Catalysed by fructose-bisphosphate aldolase, class II: fbaA; fructose-bisphosphate aldolase, class I: I6J01_18910.
9) From the product of step 7: D-Erythrose 4-phosphate + D-Fructose 6-phosphate <=> Sedoheptulose 7-phosphate + D-Glyceraldehyde 3-phosphate. Reaction R08575 (fsa), as in step 2 of module M00007.
10) From the product of step 8: Sedoheptulose 1,7-bisphosphate => Sedoheptulose 7-phosphate. Reaction R01845. No gene is listed for this step.
11) Sedoheptulose 7-phosphate + D-Glyceraldehyde 3-phosphate <=> D-Ribose 5-phosphate + D-Xylulose 5-phosphate. Reaction R01641 (I6J01_03280, I6J01_03285), as in step 3 of module M00007.
12) D-Ribose 5-phosphate <=> D-Ribulose 5-phosphate. Reaction R01056 (rpiB), as in step 5 of module M00007.
13) From the product of step 11: D-Xylulose 5-phosphate <=> D-Ribulose 5-phosphate. Reaction R01529 (I6J01_20165), as in step 4 of module M00007.
14) D-Ribulose 5-phosphate => D-Ribulose 1,5-bisphosphate. Reaction R01523. No gene is listed for this step.

## Glycolysis (Embden-Meyerhof pathway), glucose => pyruvate (module M00001, partly present)
1) alpha-D-Glucose => alpha-D-Glucose 6-phosphate. Reaction R01786 or R02189 or R09085. No gene is listed for this step.
2) alpha-D-Glucose 6-phosphate <=> D-Fructose 6-phosphate (R13199, EC 5.3.1.9). Catalysed by glucose-6-phosphate isomerase: pgi (I6J01_07285).
3) D-Fructose 6-phosphate => D-Fructose 1,6-bisphosphate. ATP + D-Fructose 6-phosphate <=> ADP + D-Fructose 1,6-bisphosphate (R00756, EC 2.7.1.11). Catalysed by 6-phosphofructokinase 1: pfkA (I6J01_09080), pfkA (I6J01_14460).
4) D-Fructose 1,6-bisphosphate <=> Glycerone phosphate + D-Glyceraldehyde 3-phosphate. Reaction R01068 (fbaA, I6J01_18910), as in step 5 of module M00165.
5) Glycerone phosphate <=> D-Glyceraldehyde 3-phosphate. Reaction R01015 (I6J01_18080), as in step 1 of module M00002.
6) D-Glyceraldehyde 3-phosphate <=> 3-Phospho-D-glyceroyl phosphate. Reaction R01061 (I6J01_09580, gap), as in step 2 of module M00002.
7) 3-Phospho-D-glyceroyl phosphate <=> 3-Phospho-D-glycerate. Reaction R01512 (I6J01_12970), as in step 3 of module M00002.
8) 3-Phospho-D-glycerate <=> 2-Phospho-D-glycerate. Reaction R01518 (I6J01_14990), as in step 4 of module M00002.
9) 2-Phospho-D-glycerate <=> Phosphoenolpyruvate. Reaction R00658 (eno), as in step 5 of module M00002.
10) Phosphoenolpyruvate => Pyruvate. Reaction R00200 (pyk), as in step 6 of module M00002.

## Semi-phosphorylative Entner-Doudoroff pathway, gluconate => glycerate-3P (module M00308, partly present)
1) D-Gluconic acid => 2-Dehydro-3-deoxy-D-gluconate. Reaction R01538. No gene is listed for this step.
2) 2-Dehydro-3-deoxy-D-gluconate => 2-Dehydro-3-deoxy-6-phospho-D-gluconate. ATP + 2-Dehydro-3-deoxy-D-gluconate <=> ADP + 2-Dehydro-3-deoxy-6-phospho-D-gluconate (R01541, EC 2.7.1.45). Catalysed by 2-dehydro-3-deoxygluconokinase: I6J01_04375, I6J01_04590.
3) 2-Dehydro-3-deoxy-6-phospho-D-gluconate <=> D-Glyceraldehyde 3-phosphate + Pyruvate (R05605, EC 4.1.2.14). Catalysed by 2-dehydro-3-deoxyphosphogluconate aldolase / (4S)-4-hydroxy-2-oxoglutarate aldolase: I6J01_04380, I6J01_04595.
4) D-Glyceraldehyde 3-phosphate <=> 3-Phospho-D-glyceroyl phosphate. Reaction R01061 (I6J01_09580, gap), as in step 2 of module M00002.
5) 3-Phospho-D-glyceroyl phosphate <=> 3-Phospho-D-glycerate. Reaction R01512 (I6J01_12970), as in step 3 of module M00002.

## Serine biosynthesis, glycerate-3P => serine (module M00020, partly present)
1) 3-Phospho-D-glycerate => 3-Phosphonooxypyruvate. 3-Phospho-D-glycerate + NAD+ <=> 3-Phosphonooxypyruvate + NADH + H+ (R01513, EC 1.1.1.95). Catalysed by D-3-phosphoglycerate dehydrogenase / 2-oxoglutarate reductase: I6J01_05415, I6J01_10085, I6J01_20395.
2) 3-Phosphonooxypyruvate => O-Phospho-L-serine. O-Phospho-L-serine + 2-Oxoglutarate <=> 3-Phosphonooxypyruvate + L-Glutamate (R04173, EC 2.6.1.52). Catalysed by phosphoserine aminotransferase: serC (I6J01_20400).
3) O-Phospho-L-serine => L-Serine. Reaction R00582. No gene is listed for this step.

## C4-dicarboxylic acid cycle, phosphoenolpyruvate carboxykinase type (module M00170, partly present)
1) Phosphoenolpyruvate => Oxaloacetate. Orthophosphate + Oxaloacetate <=> H2O + Phosphoenolpyruvate + CO2 (R00345, EC 4.1.1.31). Catalysed by phosphoenolpyruvate carboxylase: I6J01_13055.
2) Oxaloacetate <=> L-Aspartate. Reaction R00355. No gene is listed for this step.
3) L-Aspartate <=> Oxaloacetate. Reaction R00355. No gene is listed for this step.
4) Oxaloacetate => Phosphoenolpyruvate. ATP + Oxaloacetate <=> ADP + Phosphoenolpyruvate + CO2 (R00341, EC 4.1.1.49). Catalysed by phosphoenolpyruvate carboxykinase (ATP): pckA (I6J01_03415).

## Further reactions
Acetyl-CoA => Malonyl-CoA. ATP + Acetyl-CoA + HCO3- <=> ADP + Orthophosphate + Malonyl-CoA (R00742, EC 6.4.1.2). Catalysed by acetyl-CoA carboxylase, biotin carboxylase subunit: accC (I6J01_04505); acetyl-CoA carboxylase carboxyl transferase subunit alpha: I6J01_15430; acetyl-CoA carboxylase carboxyl transferase subunit beta: I6J01_11630; acetyl-CoA carboxylase biotin carboxyl carrier protein: accB (I6J01_04500).
3-Hydroxypropionyl-CoA => Propenoyl-CoA. 3-Hydroxypropionyl-CoA <=> Propenoyl-CoA + H2O (R03045, EC 4.2.1.17). Catalysed by 3-hydroxyacyl-CoA dehydrogenase / enoyl-CoA hydratase / 3-hydroxybutyryl-CoA epimerase: I6J01_17525.
Crotonoyl-CoA <=> (S)-3-Hydroxybutanoyl-CoA. (S)-3-Hydroxybutanoyl-CoA <=> Crotonoyl-CoA + H2O (R03026, EC 4.2.1.150, 4.2.1.17). Catalysed by short-chain-enoyl-CoA hydratase: I6J01_07305; 3-hydroxyacyl-CoA dehydrogenase / enoyl-CoA hydratase / 3-hydroxybutyryl-CoA epimerase: I6J01_17525.
(S)-3-Hydroxybutanoyl-CoA <=> Acetoacetyl-CoA. (S)-3-Hydroxybutanoyl-CoA + NAD+ <=> Acetoacetyl-CoA + NADH + H+ (R01975, EC 1.1.1.35). Catalysed by 3-hydroxyacyl-CoA dehydrogenase / enoyl-CoA hydratase / 3-hydroxybutyryl-CoA epimerase: I6J01_17525; 3-hydroxyacyl-CoA dehydrogenase: I6J01_06490.
Acetoacetyl-CoA <=> Acetyl-CoA. 2 Acetyl-CoA <=> CoA + Acetoacetyl-CoA (R00238, EC 2.3.1.9). Catalysed by acetyl-CoA C-acetyltransferase: I6J01_17535.
Hydrogen peroxide => Oxygen. 2 Hydrogen peroxide <=> Oxygen + 2 H2O (R00009, EC 1.11.1.6). Catalysed by catalase: I6J01_03700, I6J01_06275, I6J01_07850.
Glycine => L-Serine. 5,10-Methylenetetrahydrofolate + Glycine + H2O <=> Tetrahydrofolate + L-Serine (R00945, EC 2.1.2.1). Catalysed by glycine hydroxymethyltransferase: I6J01_04710.
Acetate => Acetyl-CoA. ATP + Acetate + CoA <=> AMP + Diphosphate + Acetyl-CoA (R00235, EC 6.2.1.1). Catalysed by acetyl-CoA synthetase: acs (I6J01_05425).
10-Formyltetrahydrofolate => 5,10-Methenyltetrahydrofolate. 5,10-Methenyltetrahydrofolate + H2O <=> 10-Formyltetrahydrofolate + H+ (R01655, EC 3.5.4.9). Catalysed by methylenetetrahydrofolate dehydrogenase (NADP+) / methenyltetrahydrofolate cyclohydrolase: I6J01_16110.
5,10-Methenyltetrahydrofolate => 5,10-Methylenetetrahydrofolate. 5,10-Methylenetetrahydrofolate + NADP+ <=> 5,10-Methenyltetrahydrofolate + NADPH (R01220, EC 1.5.1.5). Catalysed by methylenetetrahydrofolate dehydrogenase (NADP+) / methenyltetrahydrofolate cyclohydrolase: I6J01_16110.
5,10-Methylenetetrahydrofolate => 5-Methyltetrahydrofolate. 5-Methyltetrahydrofolate + NAD+ <=> 5,10-Methylenetetrahydrofolate + NADH + H+ (R07168, EC 1.5.1.54). Catalysed by methylenetetrahydrofolate reductase (NADH): I6J01_06625.
(S)-Malate <=> Pyruvate + CO2. (S)-Malate + NADP+ <=> Pyruvate + CO2 + NADPH + H+ (R00216, EC 1.1.1.40). Catalysed by malate dehydrogenase (oxaloacetate-decarboxylating)(NADP+): I6J01_11230.
D-Ribose 5-phosphate <=> 5-Phospho-alpha-D-ribose 1-diphosphate. ATP + D-Ribose 5-phosphate <=> AMP + 5-Phospho-alpha-D-ribose 1-diphosphate (R01049, EC 2.7.6.1). Catalysed by ribose-phosphate pyrophosphokinase: I6J01_05075.
2-Oxoglutarate <=> L-Glutamate. L-Glutamate + NADP+ + H2O <=> 2-Oxoglutarate + Ammonia + NADPH + H+ (R00248, EC 1.4.1.3). Catalysed by glutamate dehydrogenase (NAD(P)+): I6J01_19605.
Pyruvate => Acetyl-CoA. Pyruvate + CoA + NAD+ <=> Acetyl-CoA + CO2 + NADH + H+ (R00209, EC 1.2.1.104). Catalysed by pyruvate dehydrogenase E1 component subunit alpha: pdhA (I6J01_10390); pyruvate dehydrogenase E1 component subunit beta: I6J01_08025; dihydrolipoyl dehydrogenase: lpdA; pyruvate dehydrogenase E2 component (dihydrolipoyllysine-residue acetyltransferase): I6J01_10395.
Crotonoyl-CoA => Butanoyl-CoA. Butanoyl-CoA + NAD+ <=> Crotonoyl-CoA + NADH + H+ (R01171, EC 1.3.1.44). Catalysed by enoyl-[acyl-carrier protein] reductase / trans-2-enoyl-CoA reductase (NAD+): I6J01_20415.
D-Glyceraldehyde 3-phosphate => 3-Phospho-D-glycerate. D-Glyceraldehyde 3-phosphate + NADP+ + H2O <=> 3-Phospho-D-glycerate + NADPH + H+ (R01058, EC 1.2.1.9). Catalysed by glyceraldehyde-3-phosphate dehydrogenase (NADP+): I6J01_04605.
2-Oxoglutarate => Succinyl-CoA. 2-Oxoglutarate + CoA + NAD+ <=> Succinyl-CoA + CO2 + NADH + H+ (R08549, EC 1.2.1.105). Catalysed by 2-oxoglutarate dehydrogenase E1 component: I6J01_13220; dihydrolipoyl dehydrogenase: lpdA; 2-oxoglutarate dehydrogenase E2 component (dihydrolipoamide succinyltransferase): I6J01_12050, odhB.
alpha-D-Glucose 6-phosphate <=> beta-D-Fructose 6-phosphate (R02740, EC 5.3.1.9). Catalysed by glucose-6-phosphate isomerase: pgi.
L-Serine => Ammonia + Pyruvate. L-Serine <=> Pyruvate + Ammonia (R00220, EC 4.3.1.17, 4.3.1.19). Catalysed by L-serine dehydratase: I6J01_07175; threonine dehydratase: ilvA (I6J01_05910).
D-Glucono-1,5-lactone => D-Gluconic acid. D-Glucono-1,5-lactone + H2O <=> D-Gluconic acid (R01519, EC 3.1.1.17). Catalysed by gluconolactonase: I6J01_21590.

## Modules complete in this genome
Cysteine biosynthesis, serine => cysteine (M00021)
Citrate cycle, first carbon oxidation, oxaloacetate => 2-oxoglutarate (M00010)
Citrate cycle, second carbon oxidation, 2-oxoglutarate => oxaloacetate (M00011)
Glycolysis, core module involving three-carbon compounds (M00002)
PRPP biosynthesis, ribose-5P => PRPP (M00005)
Pentose phosphate pathway, non-oxidative phase, fructose-6P => ribose-5P (M00007)
Citrate cycle (TCA cycle, Krebs cycle) (M00009)
Glycine cleavage system (M00621)
CAM (Crassulacean acid metabolism), dark (M00168)
Pyruvate oxidation, pyruvate => acetyl-CoA (M00307)
Methylcitrate cycle (M00982)
